Peptidoglycan biosynthesis in Paenibacillus odorifer
Subsystem of 189426.0 (lanl/friendlyNets), a genome-scale metabolic model of Paenibacillus odorifer. It holds 7 reactions and 10 genes.
The model file names no subsystems; reactions are grouped by the subsystem or pathway that their identifiers have in BiGG, VMH, KEGG or MetaCyc, so a group may be only a fragment of its pathway.

1. UDP-N-acetylmuramoyl-L-alanyl-D-glutamyl-L-lysine:alanyl-D-alanine (rxn03141_c0), EC 6.3.2.10
   UDP-N-acetylmuramoyl-L-alanyl-gamma-D-glutamyl-L-lysine + ATP + Ala-Ala -> ADP + Phosphate + H+ + UDPMurAc(oyl-L-Ala-D-gamma-Glu-L-Lys-D-Ala-D-Ala)  (cytosol)
   Genes: AIQ75941.1

2. UDPMurAc(oyl-L-Ala-D-gamma-Glu-L-Lys-D-Ala-D-Ala):undecaprenyl-phosphate phospho-N-acetylmuramoyl-pentapeptide-transferase (rxn03903_c0), EC 2.7.8.13
   Undecaprenylphosphate + UDPMurAc(oyl-L-Ala-D-gamma-Glu-L-Lys-D-Ala-D-Ala) <-> MurAc(oyl-L-Ala-D-gamma-Glu-L-Lys-D-Ala-D-Ala)-diphospho- undecaprenol + UMP  (cytosol)
   Genes: AIQ74210.1 or AIQ75940.1

3. UDP-N-acetylmuramoyl-L-alanyl-gamma-D-glutamyl-meso-2,6-diaminopimeloyl-D-alanyl-D-alanine:undecaprenyl-phosphate phospho-N-acetylmuramoyl-pentapeptide-transferase (rxn03904_c0), EC 2.7.8.13
   UDP-N-acetylmuramoyl-L-alanyl-D-glutamyl-6-carboxy-L-lysyl-D-alanyl- D-alanine + Undecaprenylphosphate <-> UMP + Undecaprenyl-diphospho-N-acetylmuramoyl-L-alanyl-D-glutamyl-meso-2-6-diaminopimeloyl-D-alanyl-D-alanine  (cytosol)
   Genes: AIQ74210.1 or AIQ75940.1

4. UDP-N-acetyl-D-glucosamine:undecaprenyl-diphospho-N-acetylmuramoyl-L-alanyl-gamma-D-glutamyl-meso-2,6-diaminopimeloyl-D-alanyl-D-alanine 4-beta-N-acetylglucosaminlytransferase (rxn03408_c0), EC 2.4.1.227
   UDP-N-acetylglucosamine + Undecaprenyl-diphospho-N-acetylmuramoyl-L-alanyl-D-glutamyl-meso-2-6-diaminopimeloyl-D-alanyl-D-alanine <-> UDP + Undecaprenyl-diphospho-N-acetylmuramoyl--N-acetylglucosamine-L-ala-D-glu-meso-2-6-diaminopimeloyl-D-ala-D-ala  (cytosol)
   Genes: AIQ75937.1

5. UDP-N-acetyl-D-glucosamine:N-acetyl-alpha-D-muramyl(oyl-L-Ala-gamma-D-Glu-L-Lys-D-Ala-D-Ala)-diphosphoundecaprenol 4-beta-N-acetylglucosaminlytransferase (rxn03933_c0), EC 2.4.1.227
   UDP-N-acetylglucosamine + MurAc(oyl-L-Ala-D-gamma-Glu-L-Lys-D-Ala-D-Ala)-diphospho- undecaprenol <-> UDP + Undecaprenyl-diphospho-N-acetylmuramoyl-(N-acetylglucosamine)-L-alanyl-gamma-D-glutamyl-L-lysyl-D-alanyl-D-alanine  (cytosol)
   Genes: AIQ75937.1

6. Undecaprenyl-diphospho-N-acetylmuramoyl-(N-acetylglucosamine)-L-alanyl-gamma-D-glutamyl-L-lysyl-D-alanyl-D-alanine:ammonia ligase (ADP-forming) (rxn03407_c0), EC 6.3.5.-
   Undecaprenyl-diphospho-N-acetylmuramoyl-(N-acetylglucosamine)-L-alanyl-gamma-D-glutamyl-L-lysyl-D-alanyl-D-alanine + ATP + NH3 -> Undecaprenyl-diphospho-N-acetylmuramoyl-(N-acetylglucosamine)-L-alanyl-D-isoglutaminyl-L-lysyl-D-alanyl-D-alanine + ADP + Phosphate + H+  (cytosol)
   Genes: AIQ74815.1 or AIQ73294.1

7. Undecaprenyl-diphosphate phosphohydrolase (rxn03901_c0), EC 3.6.1.27
   H2O + Bactoprenyl diphosphate -> Phosphate + 2 H+ + Undecaprenylphosphate  (cytosol)
   Genes: AIQ75711.1 or AIQ73355.1 or AIQ75258.1 or AIQ72219.1

Genes: AIQ75937.1, AIQ74210.1, AIQ75940.1, AIQ74815.1, AIQ73294.1, AIQ75941.1, AIQ75711.1, AIQ73355.1, AIQ75258.1, AIQ72219.1